Phenylalanine, tyrosine and tryptophan biosynthesis - Yersinia pestis PBM19
KEGG pathway ypw00400
Organism: Yersinia pestis PBM19 (Prokaryotes > Bacteria > Enterobacteria > Yersinia)
The steps and any description are KEGG's general ones. This genome's genes are matched to them by orthology.
Class: Metabolism > Amino acid metabolism

## Shikimate pathway, phosphoenolpyruvate + erythrose-4P => chorismate (module M00022, complete in this genome)
1. Phosphoenolpyruvate + D-Erythrose 4-phosphate => 2-Dehydro-3-deoxy-D-arabino-heptonate 7-phosphate. Phosphoenolpyruvate + D-Erythrose 4-phosphate + H2O <=> 2-Dehydro-3-deoxy-D-arabino-heptonate 7-phosphate + Orthophosphate (R01826, EC 2.5.1.54). Catalysed by 3-deoxy-7-phosphoheptulonate synthase: CH59_2769, CH59_716, CH59_4245.
2. 2-Dehydro-3-deoxy-D-arabino-heptonate 7-phosphate => 3-Dehydroquinate. 2-Dehydro-3-deoxy-D-arabino-heptonate 7-phosphate <=> 3-Dehydroquinate + Orthophosphate (R03083, EC 4.2.3.4). Catalysed by 3-dehydroquinate synthase: aroB (CH59_2244).
3. 3-Dehydroquinate <=> 3-Dehydroshikimate. 3-Dehydroquinate <=> 3-Dehydroshikimate + H2O (R03084, EC 4.2.1.10). Catalysed by 3-dehydroquinate dehydratase II: aroQ (CH59_2415).
4. 3-Dehydroshikimate <=> Shikimate. Shikimate + NADP+ <=> 3-Dehydroshikimate + NADPH + H+ (R02413, EC 1.1.1.25). Catalysed by shikimate dehydrogenase: aroE (CH59_2338).
5. Shikimate => Shikimate 3-phosphate. ATP + Shikimate <=> ADP + Shikimate 3-phosphate (R02412, EC 2.7.1.71). Catalysed by shikimate kinase: aroK (CH59_2243), aroL (CH59_2817).
6. Shikimate 3-phosphate <=> 5-O-(1-Carboxyvinyl)-3-phosphoshikimate. Phosphoenolpyruvate + Shikimate 3-phosphate <=> Orthophosphate + 5-O-(1-Carboxyvinyl)-3-phosphoshikimate (R03460, EC 2.5.1.19). Catalysed by 3-phosphoshikimate 1-carboxyvinyltransferase: aroA (CH59_451).
7. 5-O-(1-Carboxyvinyl)-3-phosphoshikimate => Chorismate. 5-O-(1-Carboxyvinyl)-3-phosphoshikimate <=> Chorismate + Orthophosphate (R01714, EC 4.2.3.5). Catalysed by chorismate synthase: aroC (CH59_3638).

## Tryptophan biosynthesis, chorismate => tryptophan (module M00023, complete in this genome)
1. Chorismate => Anthranilate. Chorismate + Ammonia <=> Anthranilate + Pyruvate + H2O (R00985, EC 4.1.3.27). Catalysed by anthranilate synthase component I: trpE (CH59_3911); anthranilate synthase component II: trpG (CH59_3912). Alternatively: Chorismate + L-Glutamine <=> Anthranilate + Pyruvate + L-Glutamate (R00986, EC 4.1.3.27). Catalysed by anthranilate synthase component I: trpE; anthranilate synthase component II: trpG.
2. Anthranilate <=> N-(5-Phospho-D-ribosyl)anthranilate. N-(5-Phospho-D-ribosyl)anthranilate + Diphosphate <=> Anthranilate + 5-Phospho-alpha-D-ribose 1-diphosphate (R01073, EC 2.4.2.18). Catalysed by anthranilate phosphoribosyltransferase: trpD (CH59_3913).
3. N-(5-Phospho-D-ribosyl)anthranilate <=> 1-(2-Carboxyphenylamino)-1-deoxy-D-ribulose 5-phosphate (R03509, EC 5.3.1.24). Catalysed by indole-3-glycerol phosphate synthase / phosphoribosylanthranilate isomerase: CH59_3914.
4. 1-(2-Carboxyphenylamino)-1-deoxy-D-ribulose 5-phosphate <=> Indoleglycerol phosphate. 1-(2-Carboxyphenylamino)-1-deoxy-D-ribulose 5-phosphate <=> Indoleglycerol phosphate + CO2 + H2O (R03508, EC 4.1.1.48). Catalysed by indole-3-glycerol phosphate synthase / phosphoribosylanthranilate isomerase: CH59_3914.
5. Indoleglycerol phosphate <=> L-Tryptophan. L-Serine + Indoleglycerol phosphate <=> L-Tryptophan + D-Glyceraldehyde 3-phosphate + H2O (R02722, EC 4.2.1.20). Catalysed by tryptophan synthase alpha chain: trpA (CH59_3916); tryptophan synthase beta chain: trpB (CH59_3915).

## Phenylalanine biosynthesis, chorismate => phenylpyruvate => phenylalanine (module M00024, complete in this genome)
1. Chorismate <=> Prephenate (R01715, EC 5.4.99.5). Catalysed by chorismate mutase: CH59_489; chorismate mutase / prephenate dehydratase: CH59_2776; chorismate mutase / prephenate dehydrogenase: tyrA (CH59_2770).
2. Prephenate => Phenylpyruvate. Prephenate <=> Phenylpyruvate + H2O + CO2 (R01373, EC 4.2.1.51, 4.2.1.91). Catalysed by cyclohexadienyl dehydratase: CH59_2706; chorismate mutase / prephenate dehydratase: CH59_2776.
3. Phenylpyruvate <=> L-Phenylalanine. L-Phenylalanine + 2-Oxoglutarate <=> Phenylpyruvate + L-Glutamate (R00694, EC 2.6.1.1, 2.6.1.57, 2.6.1.9). Catalysed by aspartate aminotransferase: aspC (CH59_430); histidinol-phosphate aminotransferase: hisC (CH59_291); aromatic-amino-acid transaminase: tyrB (CH59_1543).

## Tyrosine biosynthesis, chorismate => HPP => tyrosine (module M00025, complete in this genome)
1. Chorismate <=> Prephenate. Reaction R01715 (CH59_489, CH59_2776, tyrA), as in step 1 of module M00024.
2. Prephenate <=> 3-(4-Hydroxyphenyl)pyruvate. Prephenate + NAD+ <=> 3-(4-Hydroxyphenyl)pyruvate + CO2 + NADH + H+ (R01728, EC 1.3.1.12). Catalysed by chorismate mutase / prephenate dehydrogenase: tyrA.
3. 3-(4-Hydroxyphenyl)pyruvate <=> L-Tyrosine. L-Tyrosine + 2-Oxoglutarate <=> 3-(4-Hydroxyphenyl)pyruvate + L-Glutamate (R00734, EC 2.6.1.1, 2.6.1.57, 2.6.1.9). Catalysed by aspartate aminotransferase: aspC; histidinol-phosphate aminotransferase: hisC; aromatic-amino-acid transaminase: tyrB.

## Further reactions
Prephenate => L-Arogenate. Oxaloacetate + L-Arogenate <=> L-Aspartate + Prephenate (R01731, EC 2.6.1.57). Catalysed by aromatic-amino-acid transaminase: tyrB.
L-Arogenate => L-Phenylalanine. L-Arogenate <=> L-Phenylalanine + H2O + CO2 (R00691, EC 4.2.1.51, 4.2.1.91). Catalysed by cyclohexadienyl dehydratase: CH59_2706; chorismate mutase / prephenate dehydratase: CH59_2776.
Indoleglycerol phosphate <=> Indole. Indoleglycerol phosphate <=> Indole + D-Glyceraldehyde 3-phosphate (R02340, EC 4.2.1.20). Catalysed by tryptophan synthase alpha chain: trpA; tryptophan synthase beta chain: trpB.
Indole => L-Tryptophan. L-Serine + Indole <=> L-Tryptophan + H2O (R00674, EC 4.2.1.20). Catalysed by tryptophan synthase alpha chain: trpA; tryptophan synthase beta chain: trpB.

## Modules complete in this genome
Shikimate pathway, phosphoenolpyruvate + erythrose-4P => chorismate (M00022)
Tryptophan biosynthesis, chorismate => tryptophan (M00023)
Phenylalanine biosynthesis, chorismate => phenylpyruvate => phenylalanine (M00024)
Tyrosine biosynthesis, chorismate => HPP => tyrosine (M00025)
